One subsystem of Model Exported from COBRA Toolbox (jensenlab/BacterAI), a genome-scale metabolic model of an organism or community that the file does not name: 18 reactions and 18 genes.
The model file names no subsystems; reactions are grouped by the subsystem or pathway that their identifiers have in BiGG, VMH, KEGG or MetaCyc, so a group may be only a fragment of its pathway.

1. Sucrose:orthophosphate alpha-D-glucosyltransferase, EC 2.4.1.7
   Phosphate + Sucrose => D-Fructose + Glucose-1-phosphate  (cytosol)
   Genes: SMU_881

2. ATP:alpha-D-glucose-1-phosphate adenyltransferase, EC 2.7.7.27
   ATP + Glucose-1-phosphate => PPi + ADPglucose  (cytosol)
   Genes: SMU_1537 and SMU_1538

3. ADP-glucose:1,4-alpha-D-glucan 4-alpha-D-glucosyltransferase, EC 2.4.1.21
   D-Glucose + ADPglucose => ADP + Amylose(n=2)  (cytosol)
   Genes: SMU_1536

4. ADP-glucose:1,4-alpha-D-glucan 4-alpha-D-glucosyltransferase, EC 2.4.1.21
   ADPglucose + Amylose(n=2) => ADP + Amylose(n=3)  (cytosol)
   Genes: SMU_1536

5. ADP-glucose:1,4-alpha-D-glucan 4-alpha-D-glucosyltransferase, EC 2.4.1.21
   ADPglucose + Amylose(n=3) => ADP + Amylose(n=4)  (cytosol)
   Genes: SMU_1536

6. ADP-glucose:1,4-alpha-D-glucan 4-alpha-D-glucosyltransferase, EC 2.4.1.21
   ADPglucose + Amylose(n=4) => ADP + Amylose(n=5)  (cytosol)
   Genes: SMU_1536

7. 1,4-alpha-D-Glucan:1,4-alpha-D-glucan, EC 2.4.1.18
   Amylose(n=5) => Starch  (cytosol)
   Genes: SMU_1539

8. 1,4-alpha-D-Glucan:orthophosphate alpha-D-glucosyltransferase, EC 2.4.1.1, 3.2.1.41
   Phosphate + Starch => Glucose-1-phosphate + Amylose(n=4)  (cytosol)
   Genes: SMU_1535 or SMU_1564 or SMU_1541

9. 1,4-alpha-D-Glucan maltohydrolase, EC 3.2.1.1
   H2O + Starch => Maltose + Dextrin(n=3)  (cytosol)
   Genes: SMU_1590

10. 1,4-alpha-D-Glucan:1,4-alpha-D-glucan 4-alpha-D-glycosyltransferase, EC 2.4.1.25
   H2O + 2 Maltose => 2 D-Glucose + Amylose(n=2)  (cytosol)
   Genes: SMU_1565

11. Sucrose:1,4-alpha-D-glucan 4-alpha-D-glucosyltransferase, EC 2.4.1.5
   D-Glucose + Sucrose => D-Fructose + Dextran(n=2)  (cytosol)
   Genes: SMU_1004 or SMU_1005 or SMU_910

12. Sucrose:1,4-alpha-D-glucan 4-alpha-D-glucosyltransferase, EC 2.4.1.5
   Sucrose + Dextran(n=2) => D-Fructose + Dextran(n=3)  (cytosol)
   Genes: SMU_1004 or SMU_1005 or SMU_910

13. alpha-D-Glucoside glucohydrolase, EC 3.2.1.20
   H2O + Maltose => 2 D-Glucose  (cytosol)
   Genes: SMU_104

14. alpha,alpha-Trehalose-6-phosphate phosphoglucohydrolase, EC 3.2.1.93
   H2O + Trehalose 6-phosphate => D-Glucose + D-glucose-6-phosphate  (cytosol)
   Genes: SMU_2037

15. Sucrose 6-phosphate fructohydrolase, EC 3.2.1.26
   H2O + 6-Phosphosucrose => D-glucose-6-phosphate + D-Fructose  (cytosol)
   Genes: SMU_1843

16. Amylomaltase (maltopentaose), EC 3.1.3.90
   H2O + maltose-6-phosphate => Phosphate + Maltose  (cytosol)
   Genes: SMU_2046c

17. Sucrose:2,1-beta-D-fructan 1-beta-D-fructosyltransferase, EC 2.4.1.10
   2 Sucrose => D-Glucose + Levan(n=3)  (cytosol)
   Genes: SMU_2028

18. Sucrose:2,1-beta-D-fructan 1-beta-D-fructosyltransferase, EC 2.4.1.10
   Sucrose + Levan(n=3) => D-Glucose + Levan(n=4)  (cytosol)
   Genes: SMU_2028

Subsystem: Starch and sucrose metabolism